Tryptophan metabolism in Pyramidobacter piscolens
Subsystem of 638849.22 (emmamglass/ProbioticsAndWomensHealth), a genome-scale metabolic model of Pyramidobacter piscolens. It holds 8 reactions and 10 genes.
The model file names no subsystems; reactions are grouped by the subsystem or pathway that their identifiers have in BiGG, VMH, KEGG or MetaCyc, so a group may be only a fragment of its pathway.
The model names genes by KEGG entries, such as vei:Veis_0353. These are probably homologs, not this organism's own genes.

reaction | equation | compartment | EC | gene rule | PMID
rxn38702_c: Indole Acetamide Hydrolase | Indole-3-acetamide + H2O => Indoleacetate + NH3 | cytosol | 3.5.1.4 | vei:Veis_0353 or lagg:B0E33_10030 or pfac:PFJ30894_00080 or ccup:BKK81_28165 or mets:DK389_07795 | -
rxn02743_c: 2-Aminomuconate Aminohydrolase | o-Aminomuconate + H2O => 4-Oxalocrotonate + NH3 | cytosol | 3.5.99.5 | sufl:FIL70_14010 | -
rxn11962_c: Hydorogen-peroxide:hydrogen-peroxide oxidoreductase | 2 3-Hydroxyanthranilate + 4 O2 => 2 O2- + Cinnavalininate + 2 H2O2 + 2 H+ | cytosol | 1.11.1.21, 1.11.1.6 | rsa:RSal33209_0845 | -
rxn03003_c: 2-Amino-3-carboxymuconate semialdehyde carboxy-lyase | 2-Amino-3-carboxymuconate semialdehyde + H+ => 2-Aminomuconate semialdehyde + CO2 | cytosol | 4.1.1.45 | bbro:BAU06_20215 | -
rxn34212_c: Arylformamidase | N-Formylkynurenine + H2O <=> L-Kynurenine + Formate + H+ | cytosol | 3.5.1.9 | smu:SMU_1172c | -
rxn03362_c: Aryl-formylamine amidohydrolase | 5-Hydroxy-N-formylkynurenine + H2O <=> 5-Hydroxykynurenine + Formate + H+ | cytosol | 3.5.1.9 | smu:SMU_1172c | -
rxn00729_c: N-Formylanthranilate amidohydrolase | Formylanthranilate + H2O <=> Anthranilate + Formate + H+ | cytosol | 3.5.1.9 | smu:SMU_1172c | -
rxn02084_c: Acetyl-CoA:aralkylamine N-acetyltransferase | Serotonin + Acetyl-CoA => N-Acetylserotonin + CoA + H+ | cytosol | 2.3.1.87 | dto:TOL2_C19160 | -

Genes: vei:Veis_0353, lagg:B0E33_10030, pfac:PFJ30894_00080, ccup:BKK81_28165, mets:DK389_07795, sufl:FIL70_14010, rsa:RSal33209_0845, bbro:BAU06_20215, smu:SMU_1172c, dto:TOL2_C19160